One subsystem of 1262991.0 (lanl/friendlyNets), a genome-scale metabolic model of Firmicutes bacterium CAG:882: 3 reactions and 3 genes.
The model file names no subsystems; reactions are grouped by the subsystem or pathway that their identifiers have in BiGG, VMH, KEGG or MetaCyc, so a group may be only a fragment of its pathway.

1. UDP-N-acetylmuramate:L-alanine ligase (ADP-forming), EC 6.3.2.8
   UDP-MurNAc + ATP + L-Alanine => UDP-N-acetylmuramoyl-L-alanine + ADP + Phosphate + H+  (cytosol)
   Genes: CDD66467.1

2. UDP-N-acetylmuramoyl-L-alanine:D-glutamate ligase(ADP-forming), EC 6.3.2.9
   D-Glutamate + ATP + UDP-N-acetylmuramoyl-L-alanine => ADP + Phosphate + H+ + UDP-N-acetylmuramoyl-L-alanyl-D-glutamate  (cytosol)
   Genes: CDD66818.1

3. glutamate racemase, EC 5.1.1.3
   L-Glutamate <=> D-Glutamate  (cytosol)
   Genes: CDD64536.1

Subsystem: D-Glutamine and D-glutamate metabolism